Taurine and hypotaurine metabolism - Buchnera aphidicola Ua (Uroleucon ambrosiae)
KEGG pathway buh00430
Organism: Buchnera aphidicola Ua (Uroleucon ambrosiae) (Prokaryotes > Bacteria > Enterobacteria > Buchnera)
Projected from a reference pathway through KEGG orthologs, so not all of it need apply to this organism.
Class: Metabolism > Metabolism of other amino acids

Phosphate acetyltransferase-acetate kinase pathway, acetyl-CoA => acetate (module M00579, complete in this genome)
1. Acetyl-CoA <=> Acetyl phosphate. Acetyl-CoA + Orthophosphate <=> CoA + Acetyl phosphate (R00230, EC 2.3.1.8). Catalysed by phosphate acetyltransferase: pta (BUAMB_164).
2. Acetyl phosphate <=> Acetate. ATP + Acetate <=> ADP + Acetyl phosphate (R00315, EC 2.7.2.1). Catalysed by acetate kinase: ackA (BUAMB_163).

Modules complete in this genome
  Phosphate acetyltransferase-acetate kinase pathway, acetyl-CoA => acetate (M00579)
